Energy Production and Conversion in an organism or community that the file does not name
Subsystem of SRR9220567.asm1 (Gibbons-Lab/2021_microbiome_course_data), a genome-scale metabolic model of an organism or community that the file does not name. It holds 11 reactions and 9 genes.
The model file names no subsystems; reactions are grouped by the subsystem or pathway that their identifiers have in BiGG, VMH, KEGG or MetaCyc, so a group may be only a fragment of its pathway.

1. Salicin 6-phosphate glucohydrolase (6PHBG2)
   H2O + Salicin 6-phosphate <=> 2-(Hydroxymethyl)phenol + Beta D glucose 6 phosphate  (cytosol)
   Genes: k141_292_38

2. Acylphosphatase (2) (ACYP_3)
   Acetyl phosphate + H2O => Acetate + H+ + Phosphate  (cytosol)
   Genes: k141_25_60

3. Acetyl-CoA synthetase (ACS_1)
   Acetate + ATP + CoA => Acetyl-CoA + AMP + Diphosphate  (cytosol)
   Genes: k141_422_63

4. Isocitrate:NADP+ oxidoreductase (decarboxylating) (ICITRED)
   Isocitrate + NADP+ <=> H+ + NADPH + Oxalosuccinate  (cytosol)
   Genes: k141_524_58

5. Oxalosuccinate carboxy-lyase (2-oxoglutarate-forming) (OSUCCL)
   H+ + Oxalosuccinate => 2-Oxoglutarate + CO2  (cytosol)
   Genes: k141_524_58

6. Lactate-quinone oxidoreductase (L_LACD3_1)
   L-Lactate + Menaquinone 7 => Menaquinol 7 + Pyruvate  (cytosol)
   Genes: k141_223_65

7. Pyruvate:menaquinone oxidoreductase (POX3)
   H2O + Menaquinone 7 + Pyruvate => Acetate + CO2 + Menaquinol 7  (cytosol)
   Genes: k141_178_37

8. Malate dehydrogenase (menaquinone 7 as acceptor) (MDH3_1)
   L-Malate + Menaquinone 7 => Menaquinol 7 + Oxaloacetate  (cytosol)
   Genes: k141_223_65

9. Phosphofructokinase (s7p) (PFK_4)
   ATP + Sedoheptulose 7-phosphate => ADP + Sedoheptulose 1,7-bisphosphate + H+  (cytosol)
   Genes: k141_312_52

10. Glyceraldehyde-3-phosphate dehydrogenase (GAPD_1)
   Glyceraldehyde 3-phosphate + NAD+ + Phosphate => 3-Phospho-D-glyceroyl phosphate + NADH + H+  (cytosol)
   Genes: k141_177_31

11. Glyceraldehyde-3-phosphate dehydrogenase (NADP) (GAPDy)
   3-Phospho-D-glyceroyl phosphate + NADPH + H+ => Glyceraldehyde 3-phosphate + NADP+ + Phosphate  (cytosol)
   Genes: k141_292_65